Arachidonic acid metabolism in Janthinobacterium sp. (strain Marseille)
Subsystem of Path2Models BMID000000140217, a genome-scale metabolic model of Janthinobacterium sp. (strain Marseille). It holds 3 reactions and 14 genes.
The model assigns no subsystems; reactions are grouped by the KEGG pathway of their KEGG reaction, so a group may be only a fragment of its pathway. Arrows are two-way because the pipeline did not curate directions.

1. Glutathione: 15-HPETE oxidoreductase, EC 1.11.1.9
   15(S)-HPETE(1-) + 2 glutathione <-> glutathione disulfide(2-) + H2O + 15(S)-HETE(1-)  (intracellular)
   Genes: mma_0338 or mma_3174
   KEGG R07035

2. Glutathione: 5-HPETE oxidoreductase, EC 1.11.1.9
   2 glutathione + 5(S)-HPTE <-> glutathione disulfide(2-) + H2O + 5-hydroxy-6E,8Z,11Z,14Z-icosatetraenoate  (intracellular)
   Genes: mma_0338 or mma_3174
   KEGG R07034

3. (5-Glutamyl)-peptide:amino-acid 5-glutamyltransferase, EC 2.3.2.2
   H(+) + an L-amino acid + leukotriene C4 <-> 5-L-glutamyl amino acid + leukotriene D4  (intracellular)
   Genes: mma_0581 or mma_0601 or mma_2541 or mma_2574 or mma_2912 or mma_2915 or MetaCyc_GJ8U_597_MONOMER or MetaCyc_GJ8U_617_MONOMER or MetaCyc_GJ8U_2585_MONOMER or MetaCyc_GJ8U_2618_MONOMER or MetaCyc_GJ8U_2957_MONOMER or MetaCyc_GJ8U_2960_MONOMER
   KEGG R03867